Thiamine metabolism in an organism or community that the file does not name
Subsystem of TBE6-bin-02 (celawson87/reverseEcology), a genome-scale metabolic model of an organism or community that the file does not name. It holds 5 reactions and 4 genes.
The model file names no subsystems; reactions are grouped by the subsystem or pathway that their identifiers have in BiGG, VMH, KEGG or MetaCyc, so a group may be only a fragment of its pathway.

reaction | equation | compartment | EC | gene rule | PMID
rxn01537_c: Thiamin hydrolase | H2O + Thiamin -> H+ + Toxopyrimidine + 4-Methyl-5--2-hydroxyethyl-thiazole | cytosol | 3.5.99.2 | TBE6-bin-02_CDS_5397 | -
rxn02484_c: ATP:4-amino-5-hydroxymethyl-2-methylpyrimidine 5-phosphotransferase | ATP + Toxopyrimidine <-> ADP + H+ + 4-Amino-5-phosphomethyl-2-methylpyrimidine | cytosol | 2.7.1.49 | TBE6-bin-02_CDS_4929 | -
rxn03108_c: ATP:4-amino-2-methyl-5-phosphomethylpyrimidine phosphotransferase | ATP + H+ + 4-Amino-5-phosphomethyl-2-methylpyrimidine <-> ADP + 4-Amino-2-methyl-5-diphosphomethylpyrimidine | cytosol | 2.7.4.7 | TBE6-bin-02_CDS_4929 | -
rxn02305_c: 2 methyl 4 amino 5 hydroxymethylpyrimidine diphosphate 4 methyl 5 2 phosphoethyl thiazole 2 methyl 4 aminopyridine 5 methenyltransferase | 4-Methyl-5--2-phosphoethyl-thiazole + 4-Amino-2-methyl-5-diphosphomethylpyrimidine <-> PPi + Thiamine phosphate | cytosol | 2.5.1.3 | TBE6-bin-02_CDS_4928 | -
rxn03075_c: ATP:4-methyl-5-(2-hydroxyethyl)-thiazole 2-phosphotransferase | ATP + 4-Methyl-5--2-hydroxyethyl-thiazole <-> ADP + H+ + 4-Methyl-5--2-phosphoethyl-thiazole | cytosol | 2.7.1.50 | TBE6-bin-02_CDS_3160 | -

Genes: TBE6-bin-02_CDS_4928, TBE6-bin-02_CDS_4929, TBE6-bin-02_CDS_5397, TBE6-bin-02_CDS_3160